Nucleotide sugar metabolism in Escherichia coli KTE99
Subsystem of AGORA2 Escherichia coli KTE99, a genome-scale metabolic model of Escherichia coli KTE99, version 2.01. It holds 6 reactions and 19 genes.

1. GTP:alpha-D-glucose-1-phosphate guanylyltransferase (AGPGT)
   D-Glucose 1-phosphate + GTP + H+ → GDP-glucose + Diphosphate  (cytosol)
   Genes: WI3_RS08475 or WP_000011621.1 or WI3_RS18590 or WP_000030758.1

2. CDP-3,6-dideoxy-D-glucose 2-epimerase (DDOGE)
   CDP-3,6-dideoxy-D-glucose ⇌ CDP-3,6-dideoxy-D-mannose  (cytosol)
   Genes: WP_000866670.1 or WP_000734419.1 or WI3_RS12980 or WI3_RS03765

3. ADP:glucose-1-phosphate adenylyltransferase (G1PAT)
   ADP + D-Glucose 1-phosphate + H+ ⇌ ADP alpha-D-glucoside(2-) + phosphate  (cytosol)
   Genes: WP_001090357.1

4. Glucose-1-Phosphate Thymidylyltransferase (G1PTT), EC 2.7.7.24
   dTTP + D-Glucose 1-phosphate + H+ → dTDP-glucose(2-) + Diphosphate  (cytosol)
   Genes: WI3_RS12935 or WP_000857504.1 or WP_000676064.1 or WI3_RS03750
   MetaNetX MNXR69063

5. DTDPglucose 4, 6-Dehydratase (TDPGDH), EC 4.2.1.46
   dTDP-glucose(2-) → dTDP-4-dehydro-6-deoxy-alpha-D-glucose(2-) + H2O  (cytosol)
   Genes: WP_000699384.1 or WP_001226625.1 or WI3_RS12925 or WI3_RS03755
   MetaNetX MNXR5009

6. ATP:D-ribose-5-phosphate 1-phosphotransferase (R5PPT)
   ATP + alpha-D-Ribose 5-phosphate ⇌ ADP + H+ + D-Ribose 1,5-bisphosphate  (cytosol)
   Genes: WP_000068076.1 or WI3_RS16830

Genes: WI3_RS08475, WP_000011621.1, WI3_RS18590, WP_000030758.1, WP_000866670.1, WP_000734419.1, WI3_RS12980, WI3_RS03765, WP_001090357.1, WI3_RS12935, WP_000857504.1, WP_000676064.1, WI3_RS03750, WP_000068076.1, WI3_RS16830, WP_000699384.1, WP_001226625.1, WI3_RS12925, WI3_RS03755